A KEGG organism pathway
Organism: Exiguobacterium mexicanum (Prokaryotes > Bacteria > Bacilli > Exiguobacterium)
The steps and any description are KEGG's general ones. This genome's genes are matched to them by orthology.
Only part of this genome's gene assignments is listed here.

Reaction sequence 1
1) Oxaloacetate + Acetyl-CoA => Citrate. Citrate + CoA <=> Acetyl-CoA + H2O + Oxaloacetate (R00351, EC 2.3.3.5). Catalysed by 2-methylcitrate synthase: citZ (ACNOIU_05410).
2) Citrate => Isocitrate. Citrate <=> cis-Aconitate + H2O (R01325, EC 4.2.1.3). Catalysed by aconitate hydratase A / 2-methylisocitrate dehydratase: acnA (ACNOIU_06775). Then: Isocitrate <=> cis-Aconitate + H2O (R01900, EC 4.2.1.3). Catalysed by aconitate hydratase A / 2-methylisocitrate dehydratase: acnA. Alternatively: Citrate <=> Isocitrate (R01324, EC 4.2.1.3). Catalysed by aconitate hydratase A / 2-methylisocitrate dehydratase: acnA.
3) Isocitrate => 2-Oxoglutarate. Isocitrate + NADP+ <=> Oxalosuccinate + NADPH + H+ (R01899, EC 1.1.1.42). Catalysed by isocitrate dehydrogenase: icd (ACNOIU_05415). Then: Oxalosuccinate <=> 2-Oxoglutarate + CO2 (R00268, EC 1.1.1.42). Catalysed by isocitrate dehydrogenase: icd. Alternatively: Isocitrate + NADP+ <=> 2-Oxoglutarate + CO2 + NADPH + H+ (R00267, EC 1.1.1.42). Catalysed by isocitrate dehydrogenase: icd.

Further reactions
  N-Acetyl-L-glutamate => N-Acetyl-L-glutamate 5-phosphate. ATP + N-Acetyl-L-glutamate <=> ADP + N-Acetyl-L-glutamate 5-phosphate (R02649, EC 2.7.2.8). Catalysed by acetylglutamate kinase: argB (ACNOIU_13755).
  N-Acetyl-L-glutamate 5-phosphate => N-Acetyl-L-glutamate 5-semialdehyde. N-Acetyl-L-glutamate 5-semialdehyde + Orthophosphate + NADP+ <=> N-Acetyl-L-glutamate 5-phosphate + NADPH + H+ (R03443, EC 1.2.1.38). Catalysed by N-acetyl-gamma-glutamyl-phosphate reductase: argC (ACNOIU_13765).
  2-Oxoglutarate => Succinyl-CoA. 2-Oxoglutarate + CoA + NAD+ <=> Succinyl-CoA + CO2 + NADH + H+ (R08549, EC 1.2.1.105). Catalysed by 2-oxoglutarate dehydrogenase E1 component: ACNOIU_11230; dihydrolipoyl dehydrogenase: lpdA (ACNOIU_06215), lpdA (ACNOIU_07525), lpdA (ACNOIU_10060); 2-oxoglutarate dehydrogenase E2 component (dihydrolipoamide succinyltransferase): odhB (ACNOIU_11225).
  2-Oxoadipate => Glutaryl-CoA. 2-Oxoadipate + CoA + NAD+ <=> Glutaryl-CoA + CO2 + NADH + H+ (R01933, EC 1.2.1.-). Catalysed by dihydrolipoyl dehydrogenase: lpdA; 2-oxoglutarate dehydrogenase E2 component (dihydrolipoamide succinyltransferase): odhB.
  Pyruvate => Acetyl-CoA. Pyruvate + CoA + NAD+ <=> Acetyl-CoA + CO2 + NADH + H+ (R00209, EC 1.2.1.104). Catalysed by pyruvate dehydrogenase E1 component subunit alpha: pdhA (ACNOIU_10075); dihydrolipoyl dehydrogenase: lpdA.
  3-Methyl-2-oxobutanoic acid => 2-Methylpropanoyl-CoA. 3-Methyl-2-oxobutanoic acid + CoA + NAD+ <=> 2-Methylpropanoyl-CoA + CO2 + NADH + H+ (R01210, EC 1.2.1.25). Catalysed by dihydrolipoyl dehydrogenase: lpdA.
  (S)-3-Methyl-2-oxopentanoic acid => (S)-2-Methylbutanoyl-CoA. (S)-3-Methyl-2-oxopentanoic acid + CoA + NAD+ <=> (S)-2-Methylbutanoyl-CoA + CO2 + NADH + H+ (R03171, EC 1.2.1.25). Catalysed by dihydrolipoyl dehydrogenase: lpdA.
  4-Methyl-2-oxopentanoate => 3-Methylbutanoyl-CoA. 4-Methyl-2-oxopentanoate + CoA + NAD+ <=> 3-Methylbutanoyl-CoA + CO2 + NADH + H+ (R01651, EC 1.2.1.25). Catalysed by dihydrolipoyl dehydrogenase: lpdA.

Name of this pathway: 2-Oxocarboxylic acid metabolism - Exiguobacterium mexicanum
KEGG pathway emex01210
Class: Pathway map

2-Oxocarboxylic acids, also called 2-oxo acids and alpha-keto acids, are the most elementary set of metabolites that includes pyruvate (2-oxopropanoate), 2-oxobutanoate, oxaloacetate (2-oxosuccinate) and 2-oxoglutarate. This diagram illustrates the architecture of chain extension and modification reaction modules for 2-oxocarboxylic acids. The chain extension module RM001 is a tricarboxylic pathway where acetyl-CoA derived carbon is used to extend the chain length by one. The chain modification modules RM002 (including RM032) and RM033, together with a reductive amination step (RC00006 or RC00036), generate basic and branched-chain amino acids, respectively. The modification module RM030 is used in the biosynthesis of glucosinolates, a class of plant secondary metabolites, for conversion to oxime followed by addition of thio-glucose moiety. Furthermore, the chain extension from 2-oxoadipate to 2-oxosuberate is followed by coenzyme B biosynthesis in methonogenic archaea.

Modules complete in this genome
  Ornithine biosynthesis, glutamate => ornithine (M00028)
  Citrate cycle, first carbon oxidation, oxaloacetate => 2-oxoglutarate (M00010)
  Citrate cycle, second carbon oxidation, 2-oxoglutarate => oxaloacetate (M00011)
